Alanine, aspartate and glutamate metabolism - Helicobacter pylori India7
KEGG pathway hpn00250
Organism: Helicobacter pylori India7 (Prokaryotes > Bacteria > Campylobacterota > Helicobacter)
Derived from the reference map by orthology, which does not show that the pathway is active here.
Class: Metabolism > Amino acid metabolism

Reactions:
  L-Glutamate <=> Ammonia + 2-Oxoglutarate. L-Glutamate + NADP+ + H2O <=> 2-Oxoglutarate + Ammonia + NADPH + H+ (R00248, EC 1.4.1.4). Catalysed by glutamate dehydrogenase (NADP+): HPIN_05295.
  L-Glutamate => L-Glutamine. ATP + L-Glutamate + Ammonia <=> ADP + Orthophosphate + L-Glutamine (R00253, EC 6.3.1.2). Catalysed by glutamine synthetase: HPIN_04345.
  L-Glutamine => Ammonia + L-Glutamate. L-Glutamine + H2O <=> L-Glutamate + Ammonia (R00256, EC 6.3.5.5). Catalysed by carbamoyl-phosphate synthase large subunit: carB (HPIN_04680); carbamoyl-phosphate synthase small subunit: HPIN_06530.
  L-Glutamine => Carbamoyl phosphate. 2 ATP + L-Glutamine + HCO3- + H2O <=> 2 ADP + Orthophosphate + L-Glutamate + Carbamoyl phosphate (R00575, EC 6.3.5.5). Catalysed by carbamoyl-phosphate synthase large subunit: carB; carbamoyl-phosphate synthase small subunit: HPIN_06530.
  L-Glutamine => D-Glucosamine 6-phosphate. L-Glutamine + D-Fructose 6-phosphate <=> L-Glutamate + D-Glucosamine 6-phosphate (R00768, EC 2.6.1.16). Catalysed by glutamine---fructose-6-phosphate transaminase (isomerizing): HPIN_07460.
  (S)-1-Pyrroline-5-carboxylate <=> L-Glutamate. (S)-1-Pyrroline-5-carboxylate + NAD+ + 2 H2O <=> L-Glutamate + NADH + H+ (R00707, EC 1.2.1.88). Catalysed by RHH-type transcriptional regulator, proline utilization regulon repressor / proline dehydrogenase / delta 1-pyrroline-5-carboxylate dehydrogenase: HPIN_00245.
  (S)-1-Pyrroline-5-carboxylate <=> L-Glutamate. (S)-1-Pyrroline-5-carboxylate + NADP+ + 2 H2O <=> L-Glutamate + NADPH + H+ (R00708, EC 1.2.1.88). Catalysed by RHH-type transcriptional regulator, proline utilization regulon repressor / proline dehydrogenase / delta 1-pyrroline-5-carboxylate dehydrogenase: HPIN_00245.
  Pyruvate => L-Alanine. L-Alanine + NAD+ + H2O <=> Pyruvate + Ammonia + NADH + H+ (R00396, EC 1.4.1.1). Catalysed by alanine dehydrogenase: HPIN_07410.
  L-Aspartate <=> Oxaloacetate. L-Aspartate + 2-Oxoglutarate <=> Oxaloacetate + L-Glutamate (R00355, EC 2.6.1.1). Catalysed by aspartate aminotransferase: HPIN_03280.
  L-Asparagine => L-Aspartate. L-Asparagine + H2O <=> L-Aspartate + Ammonia (R00485, EC 3.5.1.1). Catalysed by L-asparaginase: HPIN_03025.
  L-Aspartate => Fumarate. L-Aspartate <=> Fumarate + Ammonia (R00490, EC 4.3.1.1). Catalysed by aspartate ammonia-lyase: aspA (HPIN_03395).
  L-Aspartate => N6-(1,2-Dicarboxyethyl)-AMP. GTP + IMP + L-Aspartate <=> GDP + Orthophosphate + N6-(1,2-Dicarboxyethyl)-AMP (R01135, EC 6.3.4.4). Catalysed by adenylosuccinate synthase: HPIN_01145.
  N6-(1,2-Dicarboxyethyl)-AMP => Fumarate. N6-(1,2-Dicarboxyethyl)-AMP <=> Fumarate + AMP (R01083, EC 4.3.2.2). Catalysed by adenylosuccinate lyase: HPIN_05495.
  L-Aspartate => N-Carbamoyl-L-aspartate. Carbamoyl phosphate + L-Aspartate <=> Orthophosphate + N-Carbamoyl-L-aspartate (R01397, EC 2.1.3.2). Catalysed by aspartate carbamoyltransferase catalytic subunit: pyrB (HPIN_01670).

Compounds on the reference map, across all species:
Ammonia; Pyruvate; L-Glutamate; 2-Oxoglutarate; Oxaloacetate; L-Alanine; Succinate; L-Aspartate; L-Glutamine; Fumarate; L-Asparagine; Citrate; Carbamoyl phosphate; Succinate semialdehyde; 4-Aminobutanoate; D-Glucosamine 6-phosphate; D-Aspartate; N-Carbamoyl-L-aspartate; 2-Oxoglutaramate; N-Acetyl-L-aspartate; 2-Oxosuccinamate; 5-Phosphoribosylamine; N-(L-Arginino)succinate; N6-(1,2-Dicarboxyethyl)-AMP; (S)-1-Pyrroline-5-carboxylate; N-Acetylaspartylglutamate; beta-Citryl-L-glutamate; N-Acetylaspartylglutamylglutamate

Related pathways:
  Glycolysis / Gluconeogenesis; Citrate cycle (TCA cycle); Arginine biosynthesis; Purine metabolism; Pyrimidine metabolism; Glycine, serine and threonine metabolism; Monobactam biosynthesis; Lysine biosynthesis; Arginine and proline metabolism; beta-Alanine metabolism; Cyanoamino acid metabolism; D-Amino acid metabolism; Glutathione metabolism; Amino sugar and nucleotide sugar metabolism; Pyruvate metabolism; Glyoxylate and dicarboxylate metabolism; Butanoate metabolism; Nicotinate and nicotinamide metabolism; Pantothenate and CoA biosynthesis; Porphyrin metabolism; Nitrogen metabolism
